Lactobacillus acidophilus strain KLDS 1.0901 (Tjmoutinho/Lactobacillus): Glycolysis / Gluconeogenesis
Organism: Lactobacillus acidophilus
17 reactions and 25 genes.
The model file names no subsystems; reactions are grouped by the subsystem or pathway that their identifiers have in BiGG, VMH, KEGG or MetaCyc, so a group may be only a fragment of its pathway.

1. ATP:oxaloacetate carboxy-lyase (transphosphorylating;phosphoenolpyruvate-forming), EC 4.1.1.49
   ATP + Oxaloacetate → ADP + CO2 + Phosphoenolpyruvate  (cytosol)
   Genes: 1579__SBML_DOT1SBML_DOT__peg_._1510

2. ITP:oxaloacetate carboxy-lyase (adding ITP; phosphoenolpyruvate-forming), EC 4.1.1.32
   Oxaloacetate + ITP ⇌ CO2 + Phosphoenolpyruvate + IDP  (cytosol)
   Genes: 1579__SBML_DOT1SBML_DOT__peg_._1059

3. ATP:pyruvate 2-O-phosphotransferase, EC 2.7.1.40
   ATP + Pyruvate ⇌ ADP + Phosphoenolpyruvate + H+  (cytosol)
   Genes: 1579__SBML_DOT1SBML_DOT__peg_._1042

4. 2-phospho-D-glycerate hydro-lyase (phosphoenolpyruvate-forming), EC 4.2.1.11
   2-Phospho-D-glycerate ⇌ H2O + Phosphoenolpyruvate  (cytosol)
   Genes: 1579__SBML_DOT1SBML_DOT__peg_._1104

5. Salicin 6-phosphate glucohydrolase, EC 3.2.1.86
   H2O + Salicin-6P → beta-D-Glucose 6-phosphate + Saligenin  (cytosol)
   Genes: (1579__SBML_DOT1SBML_DOT__peg_._1108 or 1579__SBML_DOT1SBML_DOT__peg_._1112 or 1579__SBML_DOT1SBML_DOT__peg_._1119 or 1579__SBML_DOT1SBML_DOT__peg_._1265 or 1579__SBML_DOT1SBML_DOT__peg_._1677 or 1579__SBML_DOT1SBML_DOT__peg_._315 or 1579__SBML_DOT1SBML_DOT__peg_._446 or 1579__SBML_DOT1SBML_DOT__peg_._653) or (1579__SBML_DOT1SBML_DOT__peg_._1108 or 1579__SBML_DOT1SBML_DOT__peg_._1112 or 1579__SBML_DOT1SBML_DOT__peg_._1119 or 1579__SBML_DOT1SBML_DOT__peg_._1265 or 1579__SBML_DOT1SBML_DOT__peg_._1677 or 1579__SBML_DOT1SBML_DOT__peg_._315 or 1579__SBML_DOT1SBML_DOT__peg_._446 or 1579__SBML_DOT1SBML_DOT__peg_._653)

6. beta-D-Glucose 6-phosphate ketol-isomerase, EC 5.3.1.9
   beta-D-Glucose 6-phosphate ⇌ D-fructose-6-phosphate  (cytosol)
   Genes: 1579__SBML_DOT1SBML_DOT__peg_._1239

7. alpha-D-Glucose 6-phosphate ketol-isomerase, EC 5.1.3.15, 5.3.1.9
   D-glucose-6-phosphate ⇌ beta-D-Glucose 6-phosphate  (cytosol)
   Genes: 1579__SBML_DOT1SBML_DOT__peg_._1239

8. D-Glyceraldehyde-3-phosphate:NAD+ oxidoreductase(phosphorylating), EC 1.2.1.12, 1.2.1.59
   NAD + Phosphate + Glyceraldehyde3-phosphate ⇌ NADH + H+ + 1,3-Bisphospho-D-glycerate  (cytosol)
   Genes: 1579__SBML_DOT1SBML_DOT__peg_._1289

9. ATP:3-phospho-D-glycerate 1-phosphotransferase, EC 2.7.2.3
   ATP + 3-Phosphoglycerate ⇌ ADP + 1,3-Bisphospho-D-glycerate  (cytosol)
   Genes: 1579__SBML_DOT1SBML_DOT__peg_._1288

10. GTP:oxaloacetate carboxy-lyase (adding GTP;phosphoenolpyruvate-forming), EC 4.1.1.32
   Oxaloacetate + GTP → CO2 + GDP + Phosphoenolpyruvate  (cytosol)
   Genes: 1579__SBML_DOT1SBML_DOT__peg_._1059

11. (S)-Lactate:NAD+ oxidoreductase, EC 1.1.1.27
   NAD + L-Lactate ⇌ NADH + Pyruvate + H+  (cytosol)
   Genes: (1579__SBML_DOT1SBML_DOT__peg_._1084 or 1579__SBML_DOT1SBML_DOT__peg_._1721 or 1579__SBML_DOT1SBML_DOT__peg_._503) or (1579__SBML_DOT1SBML_DOT__peg_._1084 or 1579__SBML_DOT1SBML_DOT__peg_._1721 or 1579__SBML_DOT1SBML_DOT__peg_._503)

12. D-glyceraldehyde-3-phosphate aldose-ketose-isomerase, EC 5.3.1.1
   Glyceraldehyde3-phosphate ⇌ Glycerone-phosphate  (cytosol)
   Genes: 1579__SBML_DOT1SBML_DOT__peg_._1287

13. Arbutin 6-phosphate glucohydrolase, EC 3.2.1.86
   H2O + Arbutin-6P → Quinol + beta-D-Glucose 6-phosphate  (cytosol)
   Genes: (1579__SBML_DOT1SBML_DOT__peg_._1108 or 1579__SBML_DOT1SBML_DOT__peg_._1112 or 1579__SBML_DOT1SBML_DOT__peg_._1119 or 1579__SBML_DOT1SBML_DOT__peg_._1265 or 1579__SBML_DOT1SBML_DOT__peg_._1677 or 1579__SBML_DOT1SBML_DOT__peg_._315 or 1579__SBML_DOT1SBML_DOT__peg_._446 or 1579__SBML_DOT1SBML_DOT__peg_._653) or (1579__SBML_DOT1SBML_DOT__peg_._1108 or 1579__SBML_DOT1SBML_DOT__peg_._1112 or 1579__SBML_DOT1SBML_DOT__peg_._1119 or 1579__SBML_DOT1SBML_DOT__peg_._1265 or 1579__SBML_DOT1SBML_DOT__peg_._1677 or 1579__SBML_DOT1SBML_DOT__peg_._315 or 1579__SBML_DOT1SBML_DOT__peg_._446 or 1579__SBML_DOT1SBML_DOT__peg_._653)

14. 2-Phospho-D-glycerate 2,3-phosphomutase, EC 5.4.2.1, 5.4.2.11, 5.4.2.12
   2-Phospho-D-glycerate ⇌ 3-Phosphoglycerate  (cytosol)
   Genes: 1579__SBML_DOT1SBML_DOT__peg_._1638 or 1579__SBML_DOT1SBML_DOT__peg_._1793

15. Ethanol:NAD+ oxidoreductase, EC 1.1.1.1, 1.1.1.71
   NAD + Ethanol ⇌ NADH + H+ + Acetaldehyde  (cytosol)
   Genes: (1579__SBML_DOT1SBML_DOT__peg_._1515 or 1579__SBML_DOT1SBML_DOT__peg_._891) or (1579__SBML_DOT1SBML_DOT__peg_._1515 or 1579__SBML_DOT1SBML_DOT__peg_._891)

16. alpha-D-Glucose 1-phosphate 1,6-phosphomutase, EC 5.4.2.2, 5.4.2.5
   Glucose-1-phosphate ⇌ D-glucose-6-phosphate  (cytosol)
   Genes: 1579__SBML_DOT1SBML_DOT__peg_._159

17. D-glucose 1-epimerase, EC 5.1.3.3
   D-Glucose ⇌ beta-D-Glucose  (cytosol)
   Genes: 1579__SBML_DOT1SBML_DOT__peg_._564